# Biosynthesis of cofactors - Podospora bellae-mahoneyi
KEGG pathway pbel01240
Organism: Podospora bellae-mahoneyi (Eukaryotes > Fungi > Ascomycetes > Sordariomycetes)
Genes are placed on KEGG's reference pathway by orthology. The organism may not use every step.
Only part of this genome's gene assignments is listed here.
Class: Pathway map

[Heme biosynthesis, animals and fungi, glycine => heme (module M00868, complete in this genome)]
1) Glycine => 5-Aminolevulinate. Succinyl-CoA + Glycine <=> 5-Aminolevulinate + CoA + CO2 (R00830, EC 2.3.1.37). Catalysed by 5-aminolevulinate synthase: HEM1 (QC761_702200).
2) 5-Aminolevulinate => Porphobilinogen. 2 5-Aminolevulinate <=> Porphobilinogen + 2 H2O (R00036, EC 4.2.1.24). Catalysed by porphobilinogen synthase: HEM2 (QC761_201370).
3) Porphobilinogen => Hydroxymethylbilane. 4 Porphobilinogen + H2O <=> Hydroxymethylbilane + 4 Ammonia (R00084, EC 2.5.1.61). Catalysed by hydroxymethylbilane synthase: HEM3_1 (QC761_206210).
4) Hydroxymethylbilane => Uroporphyrinogen III. Hydroxymethylbilane <=> Uroporphyrinogen III + H2O (R03165, EC 4.2.1.75). Catalysed by uroporphyrinogen-III synthase: HEM4 (QC761_505700).
5) Uroporphyrinogen III => Coproporphyrinogen III. Uroporphyrinogen III <=> Coproporphyrinogen III + 4 CO2 (R03197, EC 4.1.1.37). Catalysed by uroporphyrinogen decarboxylase: HEM12 (QC761_107570).
6) Coproporphyrinogen III => Protoporphyrinogen IX. Coproporphyrinogen III + Oxygen <=> Protoporphyrinogen IX + 2 CO2 + 2 H2O (R03220, EC 1.3.3.3). Catalysed by coproporphyrinogen III oxidase: HEM13 (QC761_305260).
7) Protoporphyrinogen IX => Protoporphyrin. Protoporphyrinogen IX + 3 Oxygen <=> Protoporphyrin + 3 Hydrogen peroxide (R03222, EC 1.3.3.4). Catalysed by protoporphyrinogen/coproporphyrinogen III oxidase: HEM14 (QC761_109550).
8) Protoporphyrin => Heme. Protoporphyrin + Fe2+ <=> Heme + 2 H+ (R00310, EC 4.98.1.1). Catalysed by protoporphyrin/coproporphyrin ferrochelatase: HEM15 (QC761_606190).

[Ubiquinone biosynthesis, eukaryotes, 4-hydroxybenzoate + polyprenyl-PP => ubiquinone (module M00128, complete in this genome)]
1) 4-Hydroxybenzoate + all-trans-Polyprenyl diphosphate => 4-Hydroxy-3-polyprenylbenzoate. all-trans-Polyprenyl diphosphate + 4-Hydroxybenzoate <=> 4-Hydroxy-3-polyprenylbenzoate + Diphosphate (R05000, EC 2.5.1.39). Catalysed by 4-hydroxybenzoate polyprenyltransferase: COQ2 (QC761_305350).
2) 4-Hydroxy-3-polyprenylbenzoate => 3,4-Dihydroxy-5-polyprenylbenzoate. 4-Hydroxy-3-polyprenylbenzoate + 2 Reduced [2Fe-2S] ferredoxin + Oxygen + 2 H+ <=> 3,4-Dihydroxy-5-polyprenylbenzoate + 2 Oxidized [2Fe-2S] ferredoxin + H2O (R08770, EC 1.14.15.45). Catalysed by 4-hydroxy-3-polyprenylbenzoate 5-hydroxylase / 2-methoxy-6-polyprenylphenol 4-hydroxylase: COQ6 (QC761_108640).
3) 3,4-Dihydroxy-5-polyprenylbenzoate => 3-Methoxy-4-hydroxy-5-polyprenylbenzoate. 3,4-Dihydroxy-5-polyprenylbenzoate + S-Adenosyl-L-methionine <=> 3-Methoxy-4-hydroxy-5-polyprenylbenzoate + S-Adenosyl-L-homocysteine (R08771, EC 2.1.1.114). Catalysed by polyprenyldihydroxybenzoate methyltransferase / 3-demethylubiquinol 3-O-methyltransferase: COQ3 (QC761_406900).
4) 3-Methoxy-4-hydroxy-5-polyprenylbenzoate => 2-Polyprenyl-6-methoxyphenol. 3-Methoxy-4-hydroxy-5-polyprenylbenzoate <=> 2-Polyprenyl-6-methoxyphenol + CO2 (R08772, EC 4.1.1.130). Catalysed by 4-hydroxy-3-methoxy-5-polyprenylbenzoate decarboxylase: COQ4 (QC761_117660).
5) 2-Polyprenyl-6-methoxyphenol => 2-Methoxy-6-all-trans-polyprenyl-1,4-benzoquinol. 2-Polyprenyl-6-methoxyphenol + 2 Reduced [2Fe-2S] ferredoxin + Oxygen + 2 H+ <=> 2-Methoxy-6-all-trans-polyprenyl-1,4-benzoquinol + 2 Oxidized [2Fe-2S] ferredoxin + H2O (R13426, EC 1.14.15.46). Catalysed by 4-hydroxy-3-polyprenylbenzoate 5-hydroxylase / 2-methoxy-6-polyprenylphenol 4-hydroxylase: COQ6.
6) 2-Methoxy-6-all-trans-polyprenyl-1,4-benzoquinol => 5-Methoxy-2-methyl-3-(all-trans-polyprenyl)benzene-1,4-diol. S-Adenosyl-L-methionine + 2-Methoxy-6-all-trans-polyprenyl-1,4-benzoquinol <=> S-Adenosyl-L-homocysteine + 5-Methoxy-2-methyl-3-(all-trans-polyprenyl)benzene-1,4-diol (R09737, EC 2.1.1.201). Catalysed by 2-methoxy-6-polyprenyl-1,4-benzoquinol methylase: COQ5 (QC761_406260).
7) 5-Methoxy-2-methyl-3-(all-trans-polyprenyl)benzene-1,4-diol => 2-Polyprenyl-3-methyl-6-methoxy-1,4-benzoquinone. Reaction R13456.
8) 2-Polyprenyl-3-methyl-6-methoxy-1,4-benzoquinone => 2-Polyprenyl-3-methyl-5-hydroxy-6-methoxy-1,4-benzoquinone. 2-Polyprenyl-3-methyl-6-methoxy-1,4-benzoquinone + NADH + Oxygen <=> 2-Polyprenyl-3-methyl-5-hydroxy-6-methoxy-1,4-benzoquinone + NAD+ + H2O (R13408, EC 1.14.13.253). Catalysed by 3-demethoxyubiquinone 3-hydroxylase (NADH): COQ7 (QC761_402850).
9) 2-Polyprenyl-3-methyl-5-hydroxy-6-methoxy-1,4-benzoquinone => Ubiquinone. 2-Polyprenyl-3-methyl-5-hydroxy-6-methoxy-1,4-benzoquinone + S-Adenosyl-L-methionine <=> Ubiquinone + S-Adenosyl-L-homocysteine (R08781, EC 2.1.1.64). Catalysed by polyprenyldihydroxybenzoate methyltransferase / 3-demethylubiquinol 3-O-methyltransferase: COQ3.

[Adenine ribonucleotide biosynthesis, IMP => ADP,ATP (module M00049, complete in this genome)]
1) IMP => N6-(1,2-Dicarboxyethyl)-AMP. GTP + IMP + L-Aspartate <=> GDP + Orthophosphate + N6-(1,2-Dicarboxyethyl)-AMP (R01135, EC 6.3.4.4). Catalysed by adenylosuccinate synthase: ADE12 (QC761_706930).
2) N6-(1,2-Dicarboxyethyl)-AMP => AMP. N6-(1,2-Dicarboxyethyl)-AMP <=> Fumarate + AMP (R01083, EC 4.3.2.2). Catalysed by adenylosuccinate lyase: ADE13 (QC761_702220).
3) AMP => ADP. ATP + AMP <=> 2 ADP (R00127, EC 2.7.4.3). Catalysed by adenylate kinase: ADK1 (QC761_305380); adenylate kinase: FAP7 (QC761_205460). Alternatively: Nucleoside triphosphate + AMP <=> NDP + ADP (R00333, EC 2.7.4.10). Catalysed by nucleoside-triphosphate--adenylate kinase: ADK2 (QC761_101770).
4) ADP => ATP. ATP + NDP <=> ADP + Nucleoside triphosphate (R00331, EC 2.7.4.6). Catalysed by nucleoside-diphosphate kinase: ndk1 (QC761_209020).

[Pyrimidine ribonucleotide biosynthesis, UMP => UDP/UTP,CDP/CTP (module M00052, complete in this genome)]
1) UMP <=> UDP. ATP + UMP <=> ADP + UDP (R00158, EC 2.7.4.14). Catalysed by UMP-CMP kinase: QC761_0103240, URA6 (QC761_107950).
2) UDP <=> UTP. ATP + UDP <=> ADP + UTP (R00156, EC 2.7.4.6). Catalysed by nucleoside-diphosphate kinase: ndk1.
3) UTP => CTP. ATP + UTP + Ammonia <=> ADP + Orthophosphate + CTP (R00571, EC 6.3.4.2). Catalysed by CTP synthase: URA7 (QC761_304610). Alternatively: ATP + UTP + L-Glutamine + H2O <=> ADP + Orthophosphate + CTP + L-Glutamate (R00573, EC 6.3.4.2). Catalysed by CTP synthase: URA7.
4) CTP <=> CDP. ATP + CDP <=> ADP + CTP (R00570, EC 2.7.4.6). Catalysed by nucleoside-diphosphate kinase: ndk1.

[Biotin biosynthesis, pimeloyl-ACP/CoA => biotin (module M00123, complete in this genome)]
1) Pimeloyl-[acyl-carrier protein] => 8-Amino-7-oxononanoate. Pimeloyl-[acyl-carrier protein] + L-Alanine <=> 8-Amino-7-oxononanoate + Acyl-carrier protein + CO2 (R10124, EC 2.3.1.47). Catalysed by 8-amino-7-oxononanoate synthase: QC761_311160.
2) New starting compound: Pimeloyl-CoA => 8-Amino-7-oxononanoate. Pimeloyl-CoA + L-Alanine <=> 8-Amino-7-oxononanoate + CoA + CO2 (R03210, EC 2.3.1.47). Catalysed by 8-amino-7-oxononanoate synthase: QC761_311160.
3) 8-Amino-7-oxononanoate => 7,8-Diaminononanoate. S-Adenosyl-L-methionine + 8-Amino-7-oxononanoate <=> S-Adenosyl-4-methylthio-2-oxobutanoate + 7,8-Diaminononanoate (R03231, EC 2.6.1.62). Catalysed by bifunctional dethiobiotin synthetase / spermidine---8-amino-7-oxononanoate transaminase: QC761_311150.
4) 7,8-Diaminononanoate => Dethiobiotin. ATP + 7,8-Diaminononanoate + CO2 <=> ADP + Orthophosphate + Dethiobiotin (R03182, EC 6.3.3.3). Catalysed by bifunctional dethiobiotin synthetase / spermidine---8-amino-7-oxononanoate transaminase: QC761_311150.
5) Dethiobiotin => Biotin. Dethiobiotin + Sulfur donor + 2 S-Adenosyl-L-methionine + 2 e- + 2 H+ <=> Biotin + 2 L-Methionine + 2 5'-Deoxyadenosine (R01078, EC 2.8.1.6). Catalysed by biotin synthase: BIO2 (QC761_311170).

[C1-unit interconversion, eukaryotes (module M00141, complete in this genome)]
1) Tetrahydrofolate => 5,10-Methylenetetrahydrofolate. 5,10-Methylenetetrahydrofolate + Glycine + H2O <=> Tetrahydrofolate + L-Serine (R00945, EC 2.1.2.1). Catalysed by glycine hydroxymethyltransferase: CBS2 (QC761_400660), SHM2 (QC761_508990).
2) 5,10-Methylenetetrahydrofolate <=> 5,10-Methenyltetrahydrofolate. 5,10-Methylenetetrahydrofolate + NADP+ <=> 5,10-Methenyltetrahydrofolate + NADPH (R01220, EC 1.5.1.5). Catalysed by methylenetetrahydrofolate dehydrogenase (NADP+) / methenyltetrahydrofolate cyclohydrolase / formyltetrahydrofolate synthetase: ADE3 (QC761_402740).
3) 5,10-Methenyltetrahydrofolate <=> 10-Formyltetrahydrofolate. 5,10-Methenyltetrahydrofolate + H2O <=> 10-Formyltetrahydrofolate + H+ (R01655, EC 3.5.4.9). Catalysed by methylenetetrahydrofolate dehydrogenase (NADP+) / methenyltetrahydrofolate cyclohydrolase / formyltetrahydrofolate synthetase: ADE3.
4) 10-Formyltetrahydrofolate => Tetrahydrofolate. Tetrahydrofolate + Formate + ATP <=> ADP + Orthophosphate + 10-Formyltetrahydrofolate (R00943, EC 6.3.4.3). Catalysed by methylenetetrahydrofolate dehydrogenase (NADP+) / methenyltetrahydrofolate cyclohydrolase / formyltetrahydrofolate synthetase: ADE3.

[Glutathione biosynthesis, glutamate => glutathione (module M00118, complete in this genome)]
1) L-Glutamate => gamma-L-Glutamyl-L-cysteine. ATP + L-Glutamate + L-Cysteine <=> ADP + Orthophosphate + gamma-L-Glutamyl-L-cysteine (R00894, EC 6.3.2.2). Catalysed by glutamate---cysteine ligase catalytic subunit: GSH1 (QC761_201580); glutamate---cysteine ligase regulatory subunit: QC761_200350.
2) gamma-L-Glutamyl-L-cysteine => Glutathione. ATP + gamma-L-Glutamyl-L-cysteine + Glycine <=> ADP + Orthophosphate + Glutathione (R00497, EC 6.3.2.3). Catalysed by glutathione synthase: GSH2 (QC761_702180).

[Lipoic acid biosynthesis, eukaryotes, octanoyl-ACP => dihydrolipoyl-H (module M00882, complete in this genome)]
1) Octanoyl-[acp] => [Glycine cleavage system H]-N6-octanoyl-L-lysine. Octanoyl-[acp] + Glycine cleavage system H <=> [Glycine cleavage system H]-N6-octanoyl-L-lysine + Acyl-carrier protein (R12428, EC 2.3.1.181). Catalysed by lipoyl(octanoyl) transferase 2: QC761_115420.
2) [Glycine cleavage system H]-N6-octanoyl-L-lysine => Dihydrolipoylprotein. [Glycine cleavage system H]-N6-octanoyl-L-lysine + [Fe-S] cluster scaffold protein carrying a [4Fe-4S]2+ cluster + 2 S-Adenosyl-L-methionine + 2 Reduced [2Fe-2S] ferredoxin + 8 H+ <=> Dihydrolipoylprotein + [Fe-S] cluster scaffold protein + 2 Hydrogen sulfide + 4 Fe2+ + 2 L-Methionine + 2 5'-Deoxyadenosine + 2 Oxidized [2Fe-2S] ferredoxin (R12424, EC 2.8.1.8). Catalysed by lipoyl synthase: QC761_114620.

[Heme biosynthesis, plants and bacteria, glutamate => heme (module M00121, partly present)]
1) L-Glutamate => L-Glutamyl-tRNA(Glu). tRNA(Glu) + L-Glutamate + ATP <=> L-Glutamyl-tRNA(Glu) + Diphosphate + AMP (R05578, EC 6.1.1.17). Catalysed by glutamyl-tRNA synthetase: QC761_206610, MSE1 (QC761_705510).
2) L-Glutamyl-tRNA(Glu) => (S)-4-Amino-5-oxopentanoate. Reaction R04109.
3) (S)-4-Amino-5-oxopentanoate => 5-Aminolevulinate. 5-Aminolevulinate <=> (S)-4-Amino-5-oxopentanoate (R02272, EC 5.4.3.8). Catalysed by glutamate-1-semialdehyde 2,1-aminomutase: QC761_506860.
4) 5-Aminolevulinate => Porphobilinogen. Reaction R00036 (HEM2), as in step 2 of module M00868.
5) Porphobilinogen => Hydroxymethylbilane. Reaction R00084 (HEM3_1), as in step 3 of module M00868.
6) Hydroxymethylbilane => Uroporphyrinogen III. Reaction R03165 (HEM4), as in step 4 of module M00868.
7) Uroporphyrinogen III => Coproporphyrinogen III. Reaction R03197 (HEM12), as in step 5 of module M00868.
8) Coproporphyrinogen III => Protoporphyrinogen IX. Reaction R03220 (HEM13), as in step 6 of module M00868.
9) Protoporphyrinogen IX => Protoporphyrin. Reaction R03222 (HEM14), as in step 7 of module M00868.
10) Protoporphyrin => Heme. Reaction R00310 (HEM15), as in step 8 of module M00868.

[Riboflavin biosynthesis, fungi, GTP => riboflavin/FMN/FAD (module M00911, partly present)]
1) GTP => 2,5-Diamino-6-(5-phospho-D-ribosylamino)pyrimidin-4(3H)-one. GTP + 4 H2O <=> Formate + 2,5-Diamino-6-(5-phospho-D-ribosylamino)pyrimidin-4(3H)-one + 2 Orthophosphate (R00425, EC 3.5.4.25). Catalysed by GTP cyclohydrolase II: RIB1 (QC761_213810).
2) 2,5-Diamino-6-(5-phospho-D-ribosylamino)pyrimidin-4(3H)-one => 2,5-Diamino-6-(5-phospho-D-ribitylamino)pyrimidin-4(3H)-one. 2,5-Diamino-6-(5-phospho-D-ribosylamino)pyrimidin-4(3H)-one + NADH + H+ <=> 2,5-Diamino-6-(5-phospho-D-ribitylamino)pyrimidin-4(3H)-one + NAD+ (R09375, EC 1.1.1.302). Catalysed by 2,5-diamino-6-(ribosylamino)-4(3H)-pyrimidinone 5'-phosphate reductase: RIB7 (QC761_603110). Alternatively: 2,5-Diamino-6-(5-phospho-D-ribosylamino)pyrimidin-4(3H)-one + NADPH + H+ <=> 2,5-Diamino-6-(5-phospho-D-ribitylamino)pyrimidin-4(3H)-one + NADP+ (R09376, EC 1.1.1.302). Catalysed by 2,5-diamino-6-(ribosylamino)-4(3H)-pyrimidinone 5'-phosphate reductase: RIB7.
3) 2,5-Diamino-6-(5-phospho-D-ribitylamino)pyrimidin-4(3H)-one => 5-Amino-6-(5'-phospho-D-ribitylamino)uracil. Reaction R09377.
4) 5-Amino-6-(5'-phospho-D-ribitylamino)uracil => 5-Amino-6-(1-D-ribitylamino)uracil. Reaction R07280.
5) New starting compound: D-Ribulose 5-phosphate => L-3,4-Dihydroxybutan-2-one 4-phosphate. D-Ribulose 5-phosphate <=> L-3,4-Dihydroxybutan-2-one 4-phosphate + Formate (R07281, EC 4.1.99.12). Catalysed by 3,4-dihydroxy 2-butanone 4-phosphate synthase: RIB3 (QC761_406910).
6) 5-Amino-6-(1-D-ribitylamino)uracil + L-3,4-Dihydroxybutan-2-one 4-phosphate => 6,7-Dimethyl-8-(D-ribityl)lumazine. 5-Amino-6-(1-D-ribitylamino)uracil + L-3,4-Dihydroxybutan-2-one 4-phosphate <=> 6,7-Dimethyl-8-(D-ribityl)lumazine + 2 H2O + Orthophosphate (R04457, EC 2.5.1.78). Catalysed by 6,7-dimethyl-8-ribityllumazine synthase: RIB4 (QC761_114060).
7) 6,7-Dimethyl-8-(D-ribityl)lumazine => Riboflavin. 2 6,7-Dimethyl-8-(D-ribityl)lumazine <=> Riboflavin + 5-Amino-6-(1-D-ribitylamino)uracil (R00066, EC 2.5.1.9). Catalysed by riboflavin synthase: RIB5 (QC761_109820).
8) Riboflavin => FMN. ATP + Riboflavin <=> ADP + FMN (R00549, EC 2.7.1.26). Catalysed by riboflavin kinase: FMN1 (QC761_408765).
9) FMN => FAD. ATP + FMN <=> Diphosphate + FAD (R00161, EC 2.7.7.2). Catalysed by FAD synthetase: FAD1 (QC761_711650).

[De novo pyrimidine biosynthesis, glutamine (+ PRPP) => UMP (module M00051, partly present)]
1) L-Glutamine => Carbamoyl phosphate. 2 ATP + L-Glutamine + HCO3- + H2O <=> 2 ADP + Orthophosphate + L-Glutamate + Carbamoyl phosphate (R00575, EC 6.3.5.5). Catalysed by carbamoyl-phosphate synthase large subunit: CPA2_1 (QC761_0015490); carbamoyl-phosphate synthase small subunit: CPA1 (QC761_601640); carbamoyl-phosphate synthase / aspartate carbamoyltransferase: URA2 (QC761_606090).
2) Carbamoyl phosphate => N-Carbamoyl-L-aspartate. Carbamoyl phosphate + L-Aspartate <=> Orthophosphate + N-Carbamoyl-L-aspartate (R01397, EC 2.1.3.2). Catalysed by carbamoyl-phosphate synthase / aspartate carbamoyltransferase: URA2.
3) N-Carbamoyl-L-aspartate => (S)-Dihydroorotate. (S)-Dihydroorotate + H2O <=> N-Carbamoyl-L-aspartate (R01993, EC 3.5.2.3). Catalysed by dihydroorotase: URA4 (QC761_212880).
4) (S)-Dihydroorotate => Orotate. (S)-Dihydroorotate + Fumarate <=> Orotate + Succinate (R01867, EC 1.3.98.1). Catalysed by dihydroorotate dehydrogenase (fumarate): URA1 (QC761_210010). Alternatively: (S)-Dihydroorotate + Quinone <=> Orotate + Hydroquinone (R01868, EC 1.3.5.2). Catalysed by dihydroorotate dehydrogenase: URA9 (QC761_607920).
5) Orotate + 5-Phospho-alpha-D-ribose 1-diphosphate => Orotidine 5'-phosphate. Orotidine 5'-phosphate + Diphosphate <=> Orotate + 5-Phospho-alpha-D-ribose 1-diphosphate (R01870, EC 2.4.2.10). Catalysed by orotate phosphoribosyltransferase: URA5 (QC761_304280); uridine monophosphate synthetase: URA3 (QC761_604240).
6) Orotidine 5'-phosphate => UMP. Orotidine 5'-phosphate <=> UMP + CO2 (R00965, EC 4.1.1.23). Catalysed by uridine monophosphate synthetase: URA3.

[Siroheme biosynthesis, glutamyl-tRNA => siroheme (module M00846, partly present)]
1) L-Glutamyl-tRNA(Glu) => (S)-4-Amino-5-oxopentanoate. Reaction R04109.
2) (S)-4-Amino-5-oxopentanoate => 5-Aminolevulinate. Reaction R02272 (QC761_506860), as in step 3 of module M00121.
3) 5-Aminolevulinate => Porphobilinogen. Reaction R00036 (HEM2), as in step 2 of module M00868.
4) Porphobilinogen => Hydroxymethylbilane. Reaction R00084 (HEM3_1), as in step 3 of module M00868.
5) Hydroxymethylbilane => Uroporphyrinogen III. Reaction R03165 (HEM4), as in step 4 of module M00868.
6) Uroporphyrinogen III => Precorrin 2. 2 S-Adenosyl-L-methionine + Uroporphyrinogen III <=> 2 S-Adenosyl-L-homocysteine + Precorrin 2 (R03194, EC 2.1.1.107). Catalysed by uroporphyrin-III C-methyltransferase: MET1 (QC761_115370).
7) Precorrin 2 => Sirohydrochlorin. Precorrin 2 + NAD+ <=> Sirohydrochlorin + NADH + H+ (R03947, EC 1.3.1.76). Catalysed by precorrin-2 dehydrogenase / sirohydrochlorin ferrochelatase: MET8 (QC761_300330).
8) Sirohydrochlorin => Siroheme. Siroheme + 2 H+ <=> Fe2+ + Sirohydrochlorin (R02864, EC 4.99.1.4). Catalysed by precorrin-2 dehydrogenase / sirohydrochlorin ferrochelatase: MET8.

[Heme biosynthesis, bacteria, glutamyl-tRNA => coproporphyrin III => heme (module M00926, partly present)]
1) L-Glutamyl-tRNA(Glu) => (S)-4-Amino-5-oxopentanoate. Reaction R04109.
2) (S)-4-Amino-5-oxopentanoate => 5-Aminolevulinate. Reaction R02272 (QC761_506860), as in step 3 of module M00121.
3) 5-Aminolevulinate => Porphobilinogen. Reaction R00036 (HEM2), as in step 2 of module M00868.
4) Porphobilinogen => Hydroxymethylbilane. Reaction R00084 (HEM3_1), as in step 3 of module M00868.
5) Hydroxymethylbilane => Uroporphyrinogen III. Reaction R03165 (HEM4), as in step 4 of module M00868.
6) Uroporphyrinogen III => Coproporphyrinogen III. Reaction R03197 (HEM12), as in step 5 of module M00868.
7) Coproporphyrinogen III => Coproporphyrin III. Coproporphyrinogen III + 3 Oxygen <=> Coproporphyrin III + 3 Hydrogen peroxide (R04178, EC 1.3.3.15). Catalysed by protoporphyrinogen/coproporphyrinogen III oxidase: HEM14.
8) Coproporphyrin III => Fe-coproporphyrin III. Fe-coproporphyrin III + 2 H+ <=> Coproporphyrin III + Fe2+ (R11329, EC 4.99.1.9). Catalysed by protoporphyrin/coproporphyrin ferrochelatase: HEM15.
9) Fe-coproporphyrin III => Heme. Reaction R11522.

[NAD biosynthesis, tryptophan => quinolinate => NAD (module M00912, partly present)]
1) L-Tryptophan => L-Formylkynurenine. L-Tryptophan + Oxygen <=> L-Formylkynurenine (R00678, EC 1.13.11.52). Catalysed by indoleamine 2,3-dioxygenase: QC761_201070, BNA2 (QC761_401340), QC761_700760.
2) L-Formylkynurenine => L-Kynurenine. Reaction R01959.
3) L-Kynurenine => 3-Hydroxy-L-kynurenine. L-Kynurenine + Oxygen + NADPH + H+ <=> 3-Hydroxy-L-kynurenine + NADP+ + H2O (R01960, EC 1.14.13.9). Catalysed by kynurenine 3-monooxygenase: BNA4 (QC761_512270).
4) 3-Hydroxy-L-kynurenine => 3-Hydroxyanthranilate. 3-Hydroxy-L-kynurenine + H2O <=> 3-Hydroxyanthranilate + L-Alanine (R02668, EC 3.7.1.3). Catalysed by kynureninase: BNA5_1 (QC761_700770), BNA5_2 (QC761_706230).
5) 3-Hydroxyanthranilate => 2-Amino-3-carboxymuconate semialdehyde. 3-Hydroxyanthranilate + Oxygen <=> 2-Amino-3-carboxymuconate semialdehyde (R02665, EC 1.13.11.6). Catalysed by 3-hydroxyanthranilate 3,4-dioxygenase: BNA1 (QC761_104230).
6) 2-Amino-3-carboxymuconate semialdehyde => Quinolinate. Quinolinate + H2O <=> 2-Amino-3-carboxymuconate semialdehyde (R04293). Non-enzymatic.
7) Quinolinate => Nicotinate D-ribonucleotide. Nicotinate D-ribonucleotide + Diphosphate + CO2 <=> Quinolinate + 5-Phospho-alpha-D-ribose 1-diphosphate (R03348, EC 2.4.2.19). Catalysed by nicotinate-nucleotide pyrophosphorylase (carboxylating): BNA6 (QC761_114640).
8) Nicotinate D-ribonucleotide => Deamino-NAD+. ATP + Nicotinate D-ribonucleotide <=> Diphosphate + Deamino-NAD+ (R03005, EC 2.7.7.1, 2.7.7.18). Catalysed by nicotinamide mononucleotide adenylyltransferase: NMA1 (QC761_406620).
9) Deamino-NAD+ => NAD+. ATP + Deamino-NAD+ + L-Glutamine + H2O <=> AMP + Diphosphate + NAD+ + L-Glutamate (R00257, EC 6.3.5.1). Catalysed by NAD+ synthase (glutamine-hydrolysing): QC761_0034410.

[Thiamine biosynthesis, pyridoxal-5P => TMP/thiamine/TPP (module M00898, partly present)]
1) Glycine + NAD+ => ADP-5-ethyl-4-methylthiazole-2-carboxylate. NAD+ + Glycine + [Protein]-L-cysteine <=> ADP-5-ethyl-4-methylthiazole-2-carboxylate + Nicotinamide + [Protein]-dehydroalanine + 3 H2O (R10685, EC 2.4.2.60). Catalysed by cysteine-dependent adenosine diphosphate thiazole synthase: THI4 (QC761_508470).
2) ADP-5-ethyl-4-methylthiazole-2-carboxylate => 2-(2-Carboxy-4-methylthiazol-5-yl)ethyl phosphate. Reaction R10711.
3) New starting compound: Pyridoxal phosphate => 4-Amino-2-methyl-5-(phosphooxymethyl)pyrimidine. Reaction R10686.
4) 4-Amino-2-methyl-5-(phosphooxymethyl)pyrimidine => 4-Amino-5-hydroxymethyl-2-methylpyrimidine diphosphate. ATP + 4-Amino-2-methyl-5-(phosphooxymethyl)pyrimidine <=> ADP + 4-Amino-5-hydroxymethyl-2-methylpyrimidine diphosphate (R04509, EC 2.7.4.7). Catalysed by hydroxymethylpyrimidine/phosphomethylpyrimidine kinase / thiaminase: THI20 (QC761_711350).
5) 4-Amino-5-hydroxymethyl-2-methylpyrimidine diphosphate + 2-(2-Carboxy-4-methylthiazol-5-yl)ethyl phosphate => Thiamin monophosphate. 4-Amino-5-hydroxymethyl-2-methylpyrimidine diphosphate + 2-(2-Carboxy-4-methylthiazol-5-yl)ethyl phosphate <=> Thiamin monophosphate + Diphosphate + CO2 (R10712, EC 2.5.1.3). Catalysed by thiamine-phosphate diphosphorylase / hydroxyethylthiazole kinase: THI6 (QC761_702010).
6) Thiamin monophosphate => Thiamine. Thiamin monophosphate + H2O <=> Thiamine + Orthophosphate (R02135, EC 3.1.3.1). Catalysed by alkaline phosphatase: PHO8 (QC761_707340).
7) Thiamine => Thiamin diphosphate. ATP + Thiamine <=> AMP + Thiamin diphosphate (R00619, EC 2.7.6.2). Catalysed by thiamine pyrophosphokinase: THI80 (QC761_300020).

[Pantothenate biosynthesis, valine/L-aspartate => pantothenate (module M00119, partly present)]
1) L-Valine <=> 3-Methyl-2-oxobutanoic acid. L-Valine + 2-Oxoglutarate <=> 3-Methyl-2-oxobutanoic acid + L-Glutamate (R01214, EC 2.6.1.42). Catalysed by branched-chain amino acid aminotransferase: QC761_105690, QC761_209970, BAT2 (QC761_408600).
2) 3-Methyl-2-oxobutanoic acid => 2-Dehydropantoate. 5,10-Methylenetetrahydrofolate + 3-Methyl-2-oxobutanoic acid + H2O <=> Tetrahydrofolate + 2-Dehydropantoate (R01226, EC 2.1.2.11). Catalysed by 3-methyl-2-oxobutanoate hydroxymethyltransferase: ECM31 (QC761_407450).
3) 2-Dehydropantoate => (R)-Pantoate. (R)-Pantoate + NADP+ <=> 2-Dehydropantoate + NADPH + H+ (R02472, EC 1.1.1.169). Catalysed by 2-dehydropantoate 2-reductase: PAN5 (QC761_000300).
4) New starting compound: L-Aspartate => beta-Alanine. Reaction R00489.
5) (R)-Pantoate + beta-Alanine => Pantothenate. ATP + (R)-Pantoate + beta-Alanine <=> AMP + Diphosphate + Pantothenate (R02473, EC 6.3.2.1). Catalysed by pantoate--beta-alanine ligase: pan6 (QC761_303020).

[Coenzyme A biosynthesis, pantothenate => CoA (module M00120, partly present)]
1) Pantothenate => D-4'-Phosphopantothenate. ATP + Pantothenate <=> ADP + D-4'-Phosphopantothenate (R03018, EC 2.7.1.33). Catalysed by type II pantothenate kinase: QC761_114520.
2) D-4'-Phosphopantothenate => (R)-4'-Phosphopantothenoyl-L-cysteine. ATP + D-4'-Phosphopantothenate + L-Cysteine <=> AMP + Diphosphate + (R)-4'-Phosphopantothenoyl-L-cysteine (R04230, EC 6.3.2.51). Catalysed by phosphopantothenate---cysteine ligase (ATP): CAB2 (QC761_117370).
3) (R)-4'-Phosphopantothenoyl-L-cysteine => Pantetheine 4'-phosphate. (R)-4'-Phosphopantothenoyl-L-cysteine <=> Pantetheine 4'-phosphate + CO2 (R03269, EC 4.1.1.36). Catalysed by phosphopantothenoylcysteine decarboxylase: QC761_212520.
4) Pantetheine 4'-phosphate => Dephospho-CoA. Reaction R03035.
5) Dephospho-CoA => CoA. ATP + Dephospho-CoA <=> ADP + CoA (R00130, EC 2.7.1.24). Catalysed by dephospho-CoA kinase: CAB5 (QC761_705290).

[Molybdenum cofactor biosynthesis, GTP => molybdenum cofactor (module M00880, partly present)]
1) GTP => (8S)-3',8-Cyclo-7,8-dihydroguanosine 5'-triphosphate. GTP + S-Adenosyl-L-methionine + Reduced acceptor <=> (8S)-3',8-Cyclo-7,8-dihydroguanosine 5'-triphosphate + 5'-Deoxyadenosine + L-Methionine + Acceptor (R09394, EC 4.1.99.22). Catalysed by GTP 3',8-cyclase: QC761_706880.
2) (8S)-3',8-Cyclo-7,8-dihydroguanosine 5'-triphosphate => Precursor Z. Reaction R11372.
3) Precursor Z => Molybdopterin. Precursor Z + 2 Thiocarboxy-[sulfur-carrier protein] <=> Molybdopterin + 2 Sulfur-carrier protein (R09395, EC 2.8.1.12). Catalysed by molybdopterin synthase catalytic subunit: NIT8 (QC761_112840).
4) Molybdopterin => Adenylated molybdopterin. ATP + Molybdopterin <=> Diphosphate + Adenylated molybdopterin (R09726, EC 2.7.7.75). Catalysed by gephyrin: QC761_601860.
5) Adenylated molybdopterin => Molybdoenzyme molybdenum cofactor. Adenylated molybdopterin + Molybdate <=> Molybdoenzyme molybdenum cofactor + AMP + H2O (R09735, EC 2.10.1.1). Catalysed by gephyrin: QC761_601860.

[Further reactions]
  Malonyl-[acp] methyl ester => 3-Ketoglutaryl-[acp] methyl ester. Malonyl-[acp] methyl ester + Malonyl-[acyl-carrier protein] <=> 3-Ketoglutaryl-[acp] methyl ester + CO2 + Acyl-carrier protein (R10115, EC 2.3.1.179). Catalysed by 3-oxoacyl-[acyl-carrier-protein] synthase II: CEM1 (QC761_709480).
  3-Ketoglutaryl-[acp] methyl ester => 3-Hydroxyglutaryl-[acp] methyl ester. 3-Ketoglutaryl-[acp] methyl ester + NADPH + H+ <=> 3-Hydroxyglutaryl-[acp] methyl ester + NADP+ (R10116, EC 1.1.1.100). Catalysed by 3-oxoacyl-[acyl-carrier protein] reductase: QC761_0005670, QC761_301620, ARP2_2 (QC761_511880).
  Glutaryl-[acp] methyl ester => 3-Ketopimeloyl-[acp] methyl ester. Glutaryl-[acp] methyl ester + Malonyl-[acyl-carrier protein] <=> 3-Ketopimeloyl-[acp] methyl ester + CO2 + Acyl-carrier protein (R10119, EC 2.3.1.179). Catalysed by 3-oxoacyl-[acyl-carrier-protein] synthase II: CEM1.
  3-Ketopimeloyl-[acp] methyl ester => 3-Hydroxypimeloyl-[acp] methyl ester. 3-Ketopimeloyl-[acp] methyl ester + NADPH + H+ <=> 3-Hydroxypimeloyl-[acp] methyl ester + NADP+ (R10120, EC 1.1.1.100). Catalysed by 3-oxoacyl-[acyl-carrier protein] reductase: QC761_0005670, QC761_301620, ARP2_2.
  5-Methoxy-2-methyl-3-(all-trans-polyprenyl)benzene-1,4-diol => 3-Demethylubiquinol. 5-Methoxy-2-methyl-3-(all-trans-polyprenyl)benzene-1,4-diol + Reduced acceptor + Oxygen <=> 3-Demethylubiquinol + Acceptor + H2O (R12067, EC 1.14.99.60). Catalysed by 3-demethoxyubiquinol 3-hydroxylase: COQ7.
  D-Fructose 6-phosphate => D-Mannose 6-phosphate. D-Mannose 6-phosphate <=> D-Fructose 6-phosphate (R00772, EC 5.3.1.8). Catalysed by mannose-6-phosphate isomerase: PMI1 (QC761_213950), QC761_501390.
  D-Mannose 6-phosphate <=> D-Mannose 1-phosphate (R01818, EC 5.4.2.8). Catalysed by phosphomannomutase: PMM1 (QC761_107430).
  D-Mannose 1-phosphate => GDP-mannose. GTP + D-Mannose 1-phosphate <=> Diphosphate + GDP-mannose (R00885, EC 2.7.7.13). Catalysed by mannose-1-phosphate guanylyltransferase: QC761_405270, MPG1 (QC761_407730).
  6-(Hydroxymethyl)-7,8-dihydropterin => Dihydropteroate. 6-(Hydroxymethyl)-7,8-dihydropterin + 4-Aminobenzoate <=> Dihydropteroate + H2O (R03066, EC 2.5.1.15). Catalysed by 2-amino-4-hydroxy-6-hydroxymethyldihydropteridine diphosphokinase / dihydropteroate synthase: FOL1 (QC761_122520).
  6-Hydroxymethyl-7,8-dihydropterin diphosphate => Dihydropteroate. 6-Hydroxymethyl-7,8-dihydropterin diphosphate + 4-Aminobenzoate <=> Diphosphate + Dihydropteroate (R03067, EC 2.5.1.15). Catalysed by 2-amino-4-hydroxy-6-hydroxymethyldihydropteridine diphosphokinase / dihydropteroate synthase: FOL1.
  Dihydropteroate => Dihydrofolate. ATP + Dihydropteroate + L-Glutamate <=> ADP + Orthophosphate + Dihydrofolate (R02237, EC 6.3.2.12, 6.3.2.17). Catalysed by folylpolyglutamate synthase: MET7 (QC761_101500), QC761_101510; dihydrofolate synthase: FOL3_1 (QC761_203045).
  Dihydrofolate <=> Tetrahydrofolate. Tetrahydrofolate + NAD+ <=> Dihydrofolate + NADH + H+ (R00936, EC 1.5.1.3). Catalysed by dihydrofolate reductase: QC761_709500.
  Dihydrofolate <=> Tetrahydrofolate. Tetrahydrofolate + NADP+ <=> Dihydrofolate + NADPH + H+ (R00939, EC 1.5.1.3). Catalysed by dihydrofolate reductase: QC761_709500.
  UDP-glucose => UDP-glucuronate. UDP-glucose + H2O + 2 NAD+ <=> UDP-glucuronate + 2 NADH + 2 H+ (R00286, EC 1.1.1.22). Catalysed by UDPglucose 6-dehydrogenase: QC761_703360.
  D-Glucuronate => L-Gulonate. L-Gulonate + NADP+ <=> D-Glucuronate + NADPH + H+ (R01481, EC 1.1.1.2). Catalysed by alcohol dehydrogenase (NADP+): QC761_311270, QC761_409480, QC761_704560.
  2-Oxo-3-hydroxy-4-phosphobutanoate <=> O-Phospho-4-hydroxy-L-threonine. O-Phospho-4-hydroxy-L-threonine + 2-Oxoglutarate <=> 2-Oxo-3-hydroxy-4-phosphobutanoate + L-Glutamate (R05085, EC 2.6.1.52). Catalysed by phosphoserine aminotransferase: SER1 (QC761_205580).
  Pyridoxine phosphate => Pyridoxal phosphate. Pyridoxine phosphate + Oxygen <=> Hydrogen peroxide + Pyridoxal phosphate (R00278, EC 1.4.3.5). Catalysed by pyridoxamine 5'-phosphate oxidase: PDX3 (QC761_606140).
  3-Aminopropanal => beta-Alanine. 3-Aminopropanal + NAD+ + H2O <=> beta-Alanine + NADH + H+ (R00904, EC 1.2.1.3). Catalysed by aldehyde dehydrogenase (NAD+): ALD2 (QC761_0104410), QC761_404550, ALD5 (QC761_604990).
  8-Amino-7-(carboxyamino)nonanoate => Dethiobiotin. 8-Amino-7-(carboxyamino)nonanoate + ATP <=> Dethiobiotin + ADP + Orthophosphate (R12934, EC 6.3.3.3). Catalysed by bifunctional dethiobiotin synthetase / spermidine---8-amino-7-oxononanoate transaminase: QC761_311150.
  [Lipoyl-carrier protein E2]-N6-octanoyl-L-lysine => Enzyme N6-(dihydrolipoyl)lysine. [Lipoyl-carrier protein E2]-N6-octanoyl-L-lysine + [Fe-S] cluster scaffold protein carrying a [4Fe-4S]2+ cluster + 2 S-Adenosyl-L-methionine + 2 Reduced [2Fe-2S] ferredoxin + 8 H+ <=> Enzyme N6-(dihydrolipoyl)lysine + [Fe-S] cluster scaffold protein + 2 Hydrogen sulfide + 4 Fe2+ + 2 L-Methionine + 2 5'-Deoxyadenosine + 2 Oxidized [2Fe-2S] ferredoxin (R12423, EC 2.8.1.8). Catalysed by lipoyl synthase: QC761_114620.
  D-Ribose 5-phosphate + D-Glyceraldehyde 3-phosphate + L-Glutamine => Pyridoxal phosphate. D-Ribose 5-phosphate + D-Glyceraldehyde 3-phosphate + L-Glutamine <=> Pyridoxal phosphate + L-Glutamate + 3 H2O + Orthophosphate (R10089, EC 4.3.3.6). Catalysed by pyridoxal 5'-phosphate synthase pdxS subunit: SNZ1 (QC761_608360); pyridoxal 5'-phosphate synthase pdxT subunit: SNO1 (QC761_608350).
  7,8-Dihydroneopterin 3'-triphosphate => 7,8-Dihydroneopterin. 7,8-Dihydroneopterin 3'-triphosphate + 3 H2O <=> 7,8-Dihydroneopterin + 3 Orthophosphate (R04620, EC 3.1.3.1). Catalysed by alkaline phosphatase: PHO8; alkaline phosphatase D: QC761_0062320, QC761_211750, QC761_305530.
  Chorismate => 4-Amino-4-deoxychorismate. Chorismate + L-Glutamine <=> 4-Amino-4-deoxychorismate + L-Glutamate (R01716, EC 2.6.1.85). Catalysed by para-aminobenzoate synthetase: QC761_205620.
  4-Amino-4-deoxychorismate => 4-Aminobenzoate. 4-Amino-4-deoxychorismate <=> 4-Aminobenzoate + Pyruvate (R05553, EC 4.1.3.38). Catalysed by 4-amino-4-deoxychorismate lyase: ABZ2 (QC761_209690), QC761_210760.
  Phylloquinone => Phylloquinol. Phylloquinone + NADH + H+ <=> Phylloquinol + NAD+ (R03816, EC 1.6.5.2). Catalysed by NAD(P)H dehydrogenase (quinone): PST2 (QC761_106390).
  Heme => Heme O. Heme + H2O + trans,trans-Farnesyl diphosphate <=> Heme O + Diphosphate (R07411, EC 2.5.1.141). Catalysed by heme o synthase: COX10 (QC761_511540).
  Heme O => Heme A. Heme O + H2O + 2 Acceptor <=> Heme A + 2 Reduced acceptor (R07412, EC 1.17.99.9). Catalysed by heme a synthase: COX15_2 (QC761_409510).
  GTP => 7,8-Dihydroneopterin 3'-triphosphate. GTP + H2O <=> 7,8-Dihydroneopterin 3'-triphosphate + Formate (R00424, EC 3.5.4.16). Catalysed by GTP cyclohydrolase IA: QC761_001000.
  4-Methyl-5-(2-phosphooxyethyl)thiazole + 4-Amino-5-hydroxymethyl-2-methylpyrimidine diphosphate => Thiamin monophosphate. 4-Amino-5-hydroxymethyl-2-methylpyrimidine diphosphate + 4-Methyl-5-(2-phosphooxyethyl)thiazole <=> Diphosphate + Thiamin monophosphate (R03223, EC 2.5.1.3). Catalysed by thiamine-phosphate diphosphorylase / hydroxyethylthiazole kinase: THI6.
  Menaquinone => Menaquinol. Menaquinone + H+ + NADH <=> Menaquinol + NAD+ (R02964, EC 1.6.5.2). Catalysed by NAD(P)H dehydrogenase (quinone): PST2.
  NAD+ => NADP+. ATP + NAD+ <=> ADP + NADP+ (R00104, EC 2.7.1.23). Catalysed by NAD+ kinase: UTR1 (QC761_102220), QC761_203590.
  Dihydrofolate <=> Folate. Dihydrofolate + NAD+ <=> Folate + NADH + H+ (R02235, EC 1.5.1.3). Catalysed by dihydrofolate reductase: QC761_709500.
  Folate => Tetrahydrofolate. Tetrahydrofolate + 2 NAD+ <=> Folate + 2 NADH + 2 H+ (R00937, EC 1.5.1.3). Catalysed by dihydrofolate reductase: QC761_709500.
  Tetrahydrofolate <=> THF-L-glutamate. ATP + Tetrahydrofolate + L-Glutamate <=> ADP + Orthophosphate + THF-L-glutamate (R00942, EC 6.3.2.17). Catalysed by folylpolyglutamate synthase: MET7, QC761_101510.
  Folate => Tetrahydrofolate. Tetrahydrofolate + 2 NADP+ <=> Folate + 2 NADPH + 2 H+ (R00940, EC 1.5.1.3). Catalysed by dihydrofolate reductase: QC761_709500.
  Dihydrofolate <=> Folate. Dihydrofolate + NADP+ <=> Folate + NADPH + H+ (R02236, EC 1.5.1.3). Catalysed by dihydrofolate reductase: QC761_709500.
  Thiamine => 5-(2-Hydroxyethyl)-4-methylthiazole + 4-Amino-5-hydroxymethyl-2-methylpyrimidine. Thiamine + H2O <=> 4-Amino-5-hydroxymethyl-2-methylpyrimidine + 5-(2-Hydroxyethyl)-4-methylthiazole + H+ (R02133, EC 3.5.99.2). Catalysed by hydroxymethylpyrimidine/phosphomethylpyrimidine kinase / thiaminase: THI20.
  4-Amino-5-hydroxymethyl-2-methylpyrimidine => 4-Amino-2-methyl-5-(phosphooxymethyl)pyrimidine. ATP + 4-Amino-5-hydroxymethyl-2-methylpyrimidine <=> ADP + 4-Amino-2-methyl-5-(phosphooxymethyl)pyrimidine (R03471, EC 2.7.1.49). Catalysed by hydroxymethylpyrimidine/phosphomethylpyrimidine kinase / thiaminase: THI20.
  5-(2-Hydroxyethyl)-4-methylthiazole => 4-Methyl-5-(2-phosphooxyethyl)thiazole. ATP + 5-(2-Hydroxyethyl)-4-methylthiazole <=> ADP + 4-Methyl-5-(2-phosphooxyethyl)thiazole (R04448, EC 2.7.1.50). Catalysed by thiamine-phosphate diphosphorylase / hydroxyethylthiazole kinase: THI6.
  Enzyme N6-(dihydrolipoyl)lysine <=> Enzyme N6-(lipoyl)lysine. Enzyme N6-(dihydrolipoyl)lysine + NAD+ <=> Enzyme N6-(lipoyl)lysine + NADH + H+ (R07618, EC 1.8.1.4). Catalysed by dihydrolipoyl dehydrogenase: LPD1 (QC761_505810).
  Pyridoxal <=> Pyridoxal phosphate. ATP + Pyridoxal <=> ADP + Pyridoxal phosphate (R00174, EC 2.7.1.35). Catalysed by pyridoxine kinase: BUD16 (QC761_110920).
  L-Methionine => S-Adenosyl-L-methionine. Orthophosphate + Diphosphate + S-Adenosyl-L-methionine <=> ATP + L-Methionine + H2O (R00177, EC 2.5.1.6). Catalysed by S-adenosylmethionine synthetase: SAM2 (QC761_116760).
  Nicotinate => Nicotinate D-ribonucleotide. Nicotinate D-ribonucleotide + Diphosphate + ADP + Orthophosphate <=> Nicotinate + 5-Phospho-alpha-D-ribose 1-diphosphate + ATP + H2O + H+ (R01724, EC 6.3.4.21). Catalysed by nicotinate phosphoribosyltransferase: NPT1 (QC761_102320).
  Pyridoxine <=> Pyridoxine phosphate. ATP + Pyridoxine <=> ADP + Pyridoxine phosphate (R01909, EC 2.7.1.35). Catalysed by pyridoxine kinase: BUD16.
  3-(4-Hydroxyphenyl)pyruvate => Homogentisate. 3-(4-Hydroxyphenyl)pyruvate + Oxygen <=> Homogentisate + CO2 (R02521, EC 1.13.11.27). Catalysed by 4-hydroxyphenylpyruvate dioxygenase: QC761_308470.
  L-Cysteine => [Enzyme]-S-sulfanylcysteine. [Enzyme]-cysteine + L-Cysteine <=> [Enzyme]-S-sulfanylcysteine + L-Alanine (R07460, EC 2.8.1.7). Catalysed by cysteine desulfurase: NFS1 (QC761_200430).
  Octanoic acid => [Lipoyl-carrier protein E2]-N6-octanoyl-L-lysine. ATP + Octanoic acid + Lipoyl-carrier protein E2 <=> [Lipoyl-carrier protein E2]-N6-octanoyl-L-lysine + AMP + Diphosphate (R12429, EC 6.3.1.20). Catalysed by lipoate---protein ligase: QC761_309780.
  7,8-Dihydrobiopterin => Tetrahydrobiopterin. Tetrahydrobiopterin + NADP+ <=> 7,8-Dihydrobiopterin + NADPH + H+ (R11765, EC 1.5.1.3). Catalysed by dihydrofolate reductase: QC761_709500.
  THF-polyglutamate <=> THF-polyglutamate. ATP + THF-polyglutamate(n) + L-Glutamate <=> ADP + Orthophosphate + THF-polyglutamate(n+1) (R04241, EC 6.3.2.17). Catalysed by folylpolyglutamate synthase: MET7, QC761_101510.

[Modules complete in this genome]
  Ubiquinone biosynthesis, eukaryotes, 4-hydroxybenzoate + polyprenyl-PP => ubiquinone (M00128)
  Adenine ribonucleotide biosynthesis, IMP => ADP,ATP (M00049)
  Pyrimidine ribonucleotide biosynthesis, UMP => UDP/UTP,CDP/CTP (M00052)
  C1-unit interconversion, eukaryotes (M00141)
  Glutathione biosynthesis, glutamate => glutathione (M00118)
  Biotin biosynthesis, pimeloyl-ACP/CoA => biotin (M00123)
  Heme biosynthesis, animals and fungi, glycine => heme (M00868)
  Lipoic acid biosynthesis, eukaryotes, octanoyl-ACP => dihydrolipoyl-H (M00882)
  Pyridoxal phosphate biosynthesis, R5P + glyceraldehyde-3P + glutamine => pyridoxal-P (M00916)
